A KEGG organism pathway
Organism: Escherichia coli O78:H11:K80 H10407 (ETEC) (Prokaryotes > Bacteria > Enterobacteria > Escherichia)
Derived from the reference map by orthology, which does not show that the pathway is active here.

Genes
- ETEC_3850: serine acetyltransferase [K00640; EC 2.3.1.30]
- ETEC_4728: putative acetyltransferase with hexapeptide repeats [K00640; EC 2.3.1.30]
- ETEC_4066: undecaprenyl-phosphate alpha-N-acetylglucosaminyltransferase [K02851; EC 2.7.8.33, 2.7.8.35]
- ETEC_4077: UDP-N-acetyl-D-mannosaminuronic acid transferase [K02852; EC 2.4.1.180]
- ETEC_2193: putative colanic acid biosynthesis glycosyltransferase WcaI [K03208]
- ETEC_2190: putative colanic biosynthesis UDP-glucose lipid carrier transferase [K03606; EC 2.7.8.31]
- ETEC_2197: putative colanic acid biosynthesis acetyltransferase WcaF [K03818; EC 2.3.1.-]
- ETEC_2201: putative colanic acid biosynthesis acetyltransferase WcaB [K03819; EC 2.3.1.-]
- ETEC_1090: poly-beta-1,6-N-acetyl-D-glucosamine synthase [K11936; EC 2.4.1.-]
- ETEC_1089: biofilm PGA synthesis protein PgaD [K11937]
- ETEC_4075: 4-alpha-L-fucosyltransferase [K12582; EC 2.4.1.325]
- ETEC_2198: putative colanic acid biosynthesis glycosyltransferase WcaE [K13683; EC 2.4.-.-]
- ETEC_2200: putative colanic acid biosynthesis glycosyltransferase WcaC [K13684; EC 2.4.-.-]
- ETEC_2187: colanic acid/amylovoran/stewartan biosynthesis glycosyltransferase WcaL/AmsK/CpsK [K16703; EC 2.4.-.-]
- ETEC_2188: colanic acid/amylovoran biosynthesis protein WcaK/AmsJ [K16710]
- ETEC_2202: putative colanic acid biosynthesis glycosyltransferase WcaA [K25875]

The pathway described above: Exopolysaccharide biosynthesis - Escherichia coli O78:H11:K80 H10407 (ETEC)
KEGG pathway elh00543
Class: Metabolism > Glycan biosynthesis and metabolism

Extracellular polysaccharides or exopolysaccharides (EPS) are diverse macromolecules synthesized by microorganisms and secreted into the surrounding environment. Major parts of biofilms for bacterial communities are formed by exopolysaccharides, such as colonic acid, alginate, Psl polysaccharide, poly-N-acetyl-glucosamine and vibrio polysaccharide. Other examples of EPSs include amylovoran and stewartan in plant-pathogenic bacteria, as well as industrially used xanthan.
